# Sulfur metabolism - Allobosea sp. NBC_00550
KEGG pathway bow00920
Organism: Allobosea sp. NBC_00550 (Prokaryotes > Bacteria > Alphaproteobacteria > Allobosea)
Projected from a reference pathway through KEGG orthologs, so not all of it need apply to this organism.
Only part of this genome's gene assignments is listed here.
Class: Metabolism > Energy metabolism

[Cysteine biosynthesis, serine => cysteine (module M00021, complete in this genome)]
1. L-Serine => O-Acetyl-L-serine. L-Serine + Acetyl-CoA <=> O-Acetyl-L-serine + CoA (R00586, EC 2.3.1.30). Catalysed by serine O-acetyltransferase: cysE (NWE53_08520).
2. O-Acetyl-L-serine + Hydrogen sulfide => L-Cysteine. O-Acetyl-L-serine + Hydrogen sulfide <=> L-Cysteine + Acetate (R00897, EC 2.5.1.47). Catalysed by cysteine synthase: cysK (NWE53_19875).

[Further reactions]
Sulfate <=> Adenylyl sulfate. ATP + Sulfate <=> Diphosphate + Adenylyl sulfate (R00529, EC 2.7.7.4). Catalysed by sulfate adenylyltransferase subunit 2: cysD (NWE53_03380).
3-(Methylthio)propanoate => 3-(Methylthio)propanoyl-CoA. ATP + 3-(Methylthio)propanoate + CoA <=> AMP + Diphosphate + 3-(Methylthio)propanoyl-CoA (R10820, EC 6.2.1.44). Catalysed by 3-(methylthio)propionyl---CoA ligase: NWE53_13235, NWE53_13760.

[Other genes on the map]
cysT (NWE53_06380): sulfate/thiosulfate transport system permease protein [K02046]

[Modules complete in this genome]
Cysteine biosynthesis, serine => cysteine (M00021)
Assimilatory sulfate reduction, sulfate => H2S (M00176)
